One subsystem of Stanieria-Cyanosphaera (paromita98/RECONSTRUCTION-OF-GENOME-SCALE-METABOLIC-MODEL), a genome-scale metabolic model of Stanieria cyanosphaera: 8 reactions and 4 genes.

- NAD + (-)-acetoin <=> H+ + NADH + DTYL in the cytosol. (R)-Acetoin:NAD+ oxidoreductase (EC 1.1.1.303), encoded by NC_019748_1_4691008_4689980 and NC_019748_1_957376_958320.
- H+ + 2 Pyruvate => CO2 + ALCTT in the cytosol. pyruvate:pyruvate acetaldehydetransferase (decarboxylating) (EC 2.2.1.6, 4.1.3.18), encoded by NC_019748_1_4818398_4820080 or NC_019748_1_751709_750123.
- ALCTT + TPP <=> Pyruvate + 2-Hydroxyethyl-ThPP in the cytosol. 2-Acetolactate pyruvate-lyase (carboxylating) (EC 2.2.1.6, 4.1.3.18), encoded by NC_019748_1_4818398_4820080 or NC_019748_1_751709_750123.
- H+ + Pyruvate + TPP => CO2 + 2-Hydroxyethyl-ThPP in the cytosol. pyruvate:thiamin diphosphate acetaldehydetransferase (decarboxylating) (EC 2.2.1.6, 4.1.3.18), encoded by NC_019748_1_4818398_4820080 or NC_019748_1_751709_750123.
- 2-Hydroxyethyl-ThPP + 2-Oxobutyrate <=> TPP + 2-Aceto-2-hydroxybutanoate in the cytosol. (S)-2-Aceto-2-hydroxybutanoate pyruvate-lyase (carboxylating) (EC 2.2.1.6, 4.1.3.18), encoded by NC_019748_1_4818398_4820080 or NC_019748_1_751709_750123.
- TPP + (2S)-2-hydroxy-2-methyl-3-oxobutanoate <=> Pyruvate + 2-Hydroxyethyl-ThPP in the cytosol. (S)-2-Acetolactate pyruvate-lyase (carboxylating) (EC 2.2.1.6, 4.1.3.18), encoded by NC_019748_1_4818398_4820080 or NC_019748_1_751709_750123.
- H+ + Pyruvate + 2-Oxobutyrate => CO2 + 2-Aceto-2-hydroxybutanoate in the cytosol. pyruvate:2-oxobutanoate acetaldehydetransferase (decarboxylating) (EC 2.2.1.6, 4.1.3.18), encoded by NC_019748_1_4818398_4820080 or NC_019748_1_751709_750123.
- H+ + 2 Pyruvate => CO2 + (2S)-2-hydroxy-2-methyl-3-oxobutanoate in the cytosol. pyruvate:pyruvate acetaldehydetransferase (decarboxylating) (EC 2.2.1.6, 4.1.3.18), encoded by NC_019748_1_4818398_4820080 or NC_019748_1_751709_750123.

Genes: NC_019748_1_4818398_4820080, NC_019748_1_751709_750123, NC_019748_1_4691008_4689980, NC_019748_1_957376_958320

Subsystem: pyruvate fermentation to (R)-acetoin I